C_difficile_630 (cumbof/muODE): L-methionine biosynthesis I
Organism: an organism or community that the file does not name
20 reactions and 10 genes.

1. Succinyl-CoA:L-homoserine O-succinyltransferase, EC 2.3.1.46
   Succinyl-CoA + L-Homoserine → CoA + O-Succinyl-L-homoserine  (cytosol)
   Genes: NC_009089_1_1891

2. O-Succinyl-L-homoserine succinate-lyase (adding cysteine), EC 2.5.1.48
   H+ + Succinate + Cystathionine ⇌ L-Cysteine + O-Succinyl-L-homoserine  (cytosol)
   Genes: NC_009089_1_1890 or NC_009089_1_3710

3. L-Cysteine hydrogen-sulfide-lyase (deaminating; pyruvate-forming), EC 4.4.1.13
   H2O + L-Cysteine → H+ + Pyruvate + NH3 + H2S  (cytosol)
   Genes: NC_009089_1_1890 or NC_009089_1_2577 or NC_009089_1_2790 or NC_009089_1_2828 or NC_009089_1_3141 or NC_009089_1_3353 or NC_009089_1_3569 or NC_009089_1_3710

4. L-Cystine L-Cysteine-lyase (deaminating), EC 4.4.1.13
   H2O + L-Cystine ⇌ Pyruvate + NH3 + Thiocysteine  (cytosol)
   Genes: NC_009089_1_1890 or NC_009089_1_2577 or NC_009089_1_2790 or NC_009089_1_2828 or NC_009089_1_3141 or NC_009089_1_3353 or NC_009089_1_3569 or NC_009089_1_3710

5. O4-succinyl-L-homoserine:hydrogen sulfide S-(3-amino-3-carboxypropyl)transferase, EC 2.5.1.48
   H2S + O-Succinyl-L-homoserine ⇌ Succinate + Homocysteine  (cytosol)
   Genes: NC_009089_1_1890 or NC_009089_1_3710

6. O4-succinyl-L-homoserine:L-selenocysteine Se-(3-amino-3-carboxypropyl)transferase, EC 2.5.1.48
   Selenocysteine + O-Succinylhomoserine ⇌ H+ + Succinate + Selenocystathionine  (cytosol)
   Genes: NC_009089_1_1890 or NC_009089_1_3710

7. O-Succinyl-L-homoserine succinate-lyase (adding cysteine), EC 2.5.1.48
   L-Cysteine + O-Succinyl-L-homoserine ⇌ H+ + Succinate + (2R)-2-azaniumyl-4-{[(2R)-2-azaniumyl-2-carboxylatoethyl]sulfanyl}butanoate  (cytosol)
   Genes: NC_009089_1_1890 or NC_009089_1_3710

8. L-cystathionine L-homocysteine-lyase (deaminating; pyruvate-forming), EC 4.4.1.13
   H2O + (2R)-2-azaniumyl-4-{[(2R)-2-azaniumyl-2-carboxylatoethyl]sulfanyl}butanoate → Pyruvate + NH3 + Homocysteine  (cytosol)
   Genes: NC_009089_1_1890 or NC_009089_1_2577 or NC_009089_1_2790 or NC_009089_1_2828 or NC_009089_1_3141 or NC_009089_1_3569 or NC_009089_1_3710

9. 5-Methyltetrahydrofolate:L-homocysteine S-methyltransferase, EC 2.1.1.13
   Homocysteine + 5-Methyltetrahydrofolate → L-Methionine + Tetrahydrofolate  (cytosol)
   Genes: NC_009089_1_3730

10. 5-Methyltetrahydropteroyltri-L-glutamate:L-homocysteine S-methyltransferase, EC 2.1.1.14
   Homocysteine + 5-Methyltetrahydropteroyltri-L-glutamate → L-Methionine + Tetrahydropteroyltri-L-glutamate  (cytosol)

11. 5-methyltetrahydropteroyltri-L-glutamate:L-selenohomocysteine Se-methyltransferase, EC 2.1.1.13
   5-Methyltetrahydropteroyltri-L-glutamate + Selenohomocysteine ⇌ Tetrahydropteroyltri-L-glutamate + Selenomethionine  (cytosol)
   Genes: NC_009089_1_3730

12. Selenocystathionine L-homocysteine-lyase (deaminating), EC 4.4.1.13
   H2O + Selenocystathionine → Pyruvate + NH3 + Selenohomocysteine  (cytosol)
   Genes: NC_009089_1_1890 or NC_009089_1_2577 or NC_009089_1_2790 or NC_009089_1_2828 or NC_009089_1_3141 or NC_009089_1_3569 or NC_009089_1_3710

13. O-Acetylhomoserine succinate-lyase (adding cysteine), EC 2.5.1.48
   Selenocysteine + O-Acetylhomoserine ⇌ H+ + Acetate + Selenocystathionine  (cytosol)
   Genes: NC_009089_1_1890 or NC_009089_1_3710

14. O-Acetyl-L-homoserine succinate-lyase (adding cysteine), EC 2.5.1.48
   O-Acetyl-L-homoserine + L-Cysteine ⇌ H+ + Acetate + Cystathionine  (cytosol)
   Genes: NC_009089_1_1890 or NC_009089_1_3710

15. Cystathionine L-homocysteine-lyase (deaminating), EC 4.4.1.13
   H2O + Cystathionine → Pyruvate + NH3 + Homocysteine  (cytosol)
   Genes: NC_009089_1_1890 or NC_009089_1_2577 or NC_009089_1_2790 or NC_009089_1_2828 or NC_009089_1_3141 or NC_009089_1_3569 or NC_009089_1_3710

16. O-phosphorylhomoserine:selenocysteine Se-(3-amino-3-carboxypropyl)transferase, EC 2.5.1.48
   Selenocysteine + O-Phosphorylhomoserine ⇌ Phosphate + H+ + Selenocystathionine  (cytosol)
   Genes: NC_009089_1_1890 or NC_009089_1_3710

17. O-succinylhomoserine lyase (methanethiol), EC 2.5.1.48
   MTTL + O-Succinyl-L-homoserine → H+ + L-Methionine + Succinate  (cytosol)
   Genes: NC_009089_1_1890 or NC_009089_1_3710

18. S-Alkyl-L-cysteine alkylthiol-lyase (deaminating), EC 4.4.1.13
   H2O + H+ + S-Alkyl-L-cysteine → Pyruvate + NH3 + Alkyl thiol  (cytosol)
   Genes: NC_009089_1_1890 or NC_009089_1_2577 or NC_009089_1_2790 or NC_009089_1_2828 or NC_009089_1_3141 or NC_009089_1_3569 or NC_009089_1_3710

19. RS-CH2-CH(NH3+)COO- thiol-lyase (deaminating), EC 4.4.1.13
   H2O + H+ + S-Aryl-L-cysteine → Pyruvate + NH3 + RSH  (cytosol)
   Genes: NC_009089_1_1890 or NC_009089_1_2577 or NC_009089_1_2790 or NC_009089_1_2828 or NC_009089_1_3141 or NC_009089_1_3569 or NC_009089_1_3710

20. O-phosphorylhomoserine:selenocysteine Se-(3-amino-3-carboxypropyl)transferase, EC 2.5.1.48
   O-Phospho-L-homoserine + Selenocysteine → Phosphate + Selenocystathionine  (cytosol)
   Genes: NC_009089_1_1890 or NC_009089_1_3710

Genes: NC_009089_1_1890, NC_009089_1_2577, NC_009089_1_2790, NC_009089_1_2828, NC_009089_1_3141, NC_009089_1_3353, NC_009089_1_3569, NC_009089_1_3710, NC_009089_1_3730, NC_009089_1_1891